AGORA2 Streptococcus pneumoniae GA47976: Transport, extracellular
Organism: Streptococcus pneumoniae GA47976
141 reactions and 111 genes.

- 4-Aminobenzoate [extracellular space] + proton [extracellular space] -> 4-Aminobenzoate [cytosol] + proton [cytosol]. 4-aminobenzoic acid transport via proton symport, no gene assigned.
- Acetaldehyde [extracellular space] <-> Acetaldehyde [cytosol]. Acetaldehyde Reversible Transport, no gene assigned.
- N-acetyl-D-glucosamine [extracellular space] + proton [extracellular space] -> N-acetyl-D-glucosamine [cytosol] + proton [cytosol]. N-acetylglucosamine transport via proton symport irreversible, no gene assigned.
- N-acetyl-D-glucosamine [extracellular space] + Phosphoenolpyruvate [cytosol] -> N-acetyl-D-glucosamine 6-phosphate(2-) [cytosol] + Pyruvate [cytosol]. N-Acetyl-D-glucosamine transport via PEP:Pyr PTS (EC 2.7.1.69), encoded by SPAR109_RS11060 and SPAR109_RS11060 and SPAR109_RS08755 and unknown gene.
- N-acetylneuraminate [extracellular space] + ATP [cytosol] + Water [cytosol] -> N-acetylneuraminate [cytosol] + ADP [cytosol] + proton [cytosol] + hydrogenphosphate [cytosol]. N-acetylneuraminic acid uptake via ABC transporter, no gene assigned.
- Acetate [extracellular space] <-> Acetate [cytosol]. acetate transporter, no gene assigned.
- Adenine [extracellular space] + proton [extracellular space] -> Adenine [cytosol] + proton [cytosol]. adenine transport in via proton symport, no gene assigned.
- L-alanyl-L-aspartate [extracellular space] + ATP [cytosol] + Water [cytosol] -> ADP [cytosol] + L-alanyl-L-aspartate [cytosol] + proton [cytosol] + hydrogenphosphate [cytosol]. L-alanyl-L-aspartate transport via ABC system, encoded by SPAR109_RS12120 or SPAR109_RS12130 or SPAR109_RS12125 or (SPAR109_RS12140 or SPAR109_RS14200 or SPAR109_RS07295 or SPAR109_RS10330 or SPAR109_RS04830).
- L-alanyl-L-glutamine [extracellular space] + ATP [cytosol] + Water [cytosol] -> ADP [cytosol] + L-alanyl-L-glutamine [cytosol] + proton [cytosol] + hydrogenphosphate [cytosol]. L-alanyl-L-glutamine transport via ABC system, encoded by SPAR109_RS12120 or SPAR109_RS12130 or SPAR109_RS12125 or (SPAR109_RS12140 or SPAR109_RS14200 or SPAR109_RS07295 or SPAR109_RS10330 or SPAR109_RS04830).
- L-alanyl-L-glutamate [extracellular space] + ATP [cytosol] + Water [cytosol] -> ADP [cytosol] + L-alanyl-L-glutamate [cytosol] + proton [cytosol] + hydrogenphosphate [cytosol]. L-alanyl-L-glutamate transport via ABC system, encoded by SPAR109_RS12120 or SPAR109_RS12130 or SPAR109_RS12125 or (SPAR109_RS14200 or SPAR109_RS07295 or SPAR109_RS04830 or SPAR109_RS10330 or SPAR109_RS12140).
- L-alanylglycine [extracellular space] + ATP [cytosol] + Water [cytosol] -> ADP [cytosol] + L-alanylglycine [cytosol] + proton [cytosol] + hydrogenphosphate [cytosol]. L-alanylglycine transport via ABC system, encoded by SPAR109_RS12120 or SPAR109_RS12130 or SPAR109_RS12125 or (SPAR109_RS10330 or SPAR109_RS04830 or SPAR109_RS07295 or SPAR109_RS14200 or SPAR109_RS12140).
- L-alanyl-L-histidine [extracellular space] + ATP [cytosol] + Water [cytosol] -> ADP [cytosol] + L-alanyl-L-histidine [cytosol] + proton [cytosol] + hydrogenphosphate [cytosol]. L-alanyl-L-histidine transport via ABC system, encoded by SPAR109_RS12120 or SPAR109_RS12130 or SPAR109_RS12125 or (SPAR109_RS07295 or SPAR109_RS14200 or SPAR109_RS04830 or SPAR109_RS10330 or SPAR109_RS12140).
- L-alanyl-L-leucine [extracellular space] + ATP [cytosol] + Water [cytosol] -> ADP [cytosol] + L-alanyl-L-leucine [cytosol] + proton [cytosol] + hydrogenphosphate [cytosol]. L-alanyl-L-leucine transport via ABC system, encoded by SPAR109_RS12120 or SPAR109_RS12130 or SPAR109_RS12125 or (SPAR109_RS12140 or SPAR109_RS14200 or SPAR109_RS07295 or SPAR109_RS04830 or SPAR109_RS10330).
- L-alanyl-L-threonine [extracellular space] + ATP [cytosol] + Water [cytosol] -> ADP [cytosol] + L-alanyl-L-threonine [cytosol] + proton [cytosol] + hydrogenphosphate [cytosol]. L-alanyl-L-threonine transport via ABC system, encoded by SPAR109_RS12120 or SPAR109_RS12130 or SPAR109_RS12125 or (SPAR109_RS12140 or SPAR109_RS07295 or SPAR109_RS14200 or SPAR109_RS04830 or SPAR109_RS10330).
- L-alanine [extracellular space] + proton [extracellular space] <-> L-alanine [cytosol] + proton [cytosol]. L-Alanine Reversible Transport via Proton Symport, no gene assigned.
- Arbutin [extracellular space] + Phosphoenolpyruvate [cytosol] -> Arbutin 6-phosphate [cytosol] + Pyruvate [cytosol]. arbutin transport via PEP:Pyr PTS, encoded by SPAR109_RS05795 and SPAR109_RS05795 and SPAR109_RS05795 and SPAR109_RS08755 and unknown gene.
- L-arabinose [extracellular space] + ATP [cytosol] + Water [cytosol] -> ADP [cytosol] + L-arabinose [cytosol] + proton [cytosol] + hydrogenphosphate [cytosol]. L-arabinose transport via ABC system (EC 3.6.3.17), encoded by (SPAR109_RS12170 and (SPAR109_RS03620 or SPAR109_RS12165) and (SPAR109_RS13490 or SPAR109_RS12160 or SPAR109_RS11670)) or SPAR109_RS10580.
- L-arginine [extracellular space] + ATP [cytosol] + Water [cytosol] -> ADP [cytosol] + L-arginine [cytosol] + proton [cytosol] + hydrogenphosphate [cytosol]. L-arginine transport via ABC system (EC 3.6.3.21), encoded by 760850.3.422_30.peg or 760850.3.794_30.peg.
- L-arginine [extracellular space] + Ornithine [cytosol] <-> L-arginine [cytosol] + Ornithine [extracellular space]. Y+Lat2 Utilized Transport, encoded by 760850.3.2079.peg.
- L-arginine [extracellular space] + proton [extracellular space] -> L-arginine [cytosol] + proton [cytosol]. L arginine transport in via proton symport, no gene assigned.
- L-asparagine [extracellular space] + proton [extracellular space] <-> L-asparagine [cytosol] + proton [cytosol]. L-asparagine reversible transport via proton symport, no gene assigned.
- L-aspartate [extracellular space] + proton [extracellular space] <-> L-aspartate [cytosol] + proton [cytosol]. L-aspartate reversible transport via proton symport, no gene assigned.
- ATP [cytosol] + Biotin [extracellular space] + Water [cytosol] -> ADP [cytosol] + Biotin [cytosol] + proton [cytosol] + hydrogenphosphate [cytosol]. Biotin transport via ABC system, encoded by 760850.3.761_16.peg.
- calcium(2+) [extracellular space] + proton [cytosol] -> calcium(2+) [cytosol] + proton [extracellular space]. Calcium transport via proton antiport, irreversible, no gene assigned.
- ATP [cytosol] + Cadmium [cytosol] + Water [cytosol] -> ADP [cytosol] + Cadmium [extracellular space] + proton [cytosol] + hydrogenphosphate [cytosol]. cadmium transport out via ABC system (EC 3.6.3.3, 3.6.3.46), encoded by SPAR109_RS13180 or SPAR109_RS06455.
- Cadmium [cytosol] + proton [extracellular space] + potassium [extracellular space] <-> Cadmium [extracellular space] + proton [cytosol] + potassium [cytosol]. cadmium transport out via antiport, reversible, encoded by SPAR109_RS11975.
- potassium [extracellular space] <-> potassium [cytosol]. potassium transport via uniport reversible (facilitated diffusion), no gene assigned.
- proton [extracellular space] + potassium [cytosol] -> proton [cytosol] + potassium [extracellular space]. potassium proton antiporter irreversible, encoded by (SPAR109_RS03560 or SPAR109_RS05330) or (SPAR109_RS05335 or SPAR109_RS03565).
- proton [extracellular space] + potassium [extracellular space] + Zinc [cytosol] <-> proton [cytosol] + potassium [cytosol] + Zinc [extracellular space]. Zinc transport out via antiport, encoded by SPAR109_RS11975.
- ATP [cytosol] + Water [cytosol] + Zinc [extracellular space] -> ADP [cytosol] + proton [cytosol] + hydrogenphosphate [cytosol] + Zinc [cytosol]. zinc transport via ABC system (EC 3.6.3.5), encoded by SPAR109_RS13525 and unknown gene and SPAR109_RS13520.
- cellobiose [extracellular space] + Phosphoenolpyruvate [cytosol] -> 6-Phospho-beta-D-glucosyl-(1,4)-D-glucose [cytosol] + Pyruvate [cytosol]. cellobiose transport via PEPPyr PTS, encoded by ((SPAR109_RS04360 or SPAR109_RS11735 or SPAR109_RS12955) and (SPAR109_RS04370 or SPAR109_RS12945 or SPAR109_RS11750 or SPAR109_RS11730)) or (SPAR109_RS12950 or SPAR109_RS11740 or SPAR109_RS04365).
- ATP [cytosol] + L-cysteinylglycine [extracellular space] + Water [cytosol] -> ADP [cytosol] + L-cysteinylglycine [cytosol] + proton [cytosol] + hydrogenphosphate [cytosol]. L-cysteinylglycine transport via ABC system, encoded by SPAR109_RS12120 or SPAR109_RS12130 or SPAR109_RS12125 or (SPAR109_RS14200 or SPAR109_RS07295 or SPAR109_RS04830 or SPAR109_RS10330 or SPAR109_RS12140).
- Carbon dioxide [extracellular space] <-> Carbon dioxide [cytosol]. CO2 Transporter via Diffusion, no gene assigned.
- Co2+ [cytosol] <-> Co2+ [extracellular space]. cobalt transport in/out via permease (no H+), encoded by SPAR109_RS04065 or SPAR109_RS11405.
- ATP [cytosol] + L-cysteine [extracellular space] + Water [cytosol] -> ADP [cytosol] + L-cysteine [cytosol] + proton [cytosol] + hydrogenphosphate [cytosol]. L-cysteine transport via ABC system (EC 3.6.3.21), encoded by 760850.3.143_19.peg or 760850.3.571_19.peg.
- meso-2,6-Diaminoheptanedioate [extracellular space] + ATP [cytosol] + Water [cytosol] -> meso-2,6-Diaminoheptanedioate [cytosol] + ADP [cytosol] + proton [cytosol] + hydrogenphosphate [cytosol]. M-diaminopimelic acid ABC transport, no gene assigned.
- ATP [cytosol] + Gemcitabine [extracellular space] + Water [cytosol] -> ADP [cytosol] + Gemcitabine [cytosol] + proton [cytosol] + hydrogenphosphate [cytosol]. Gemcitabine (2,2-difluorodeoxycytidine) Purine nucleoside ABC transporter, encoded by 760850.3.817_22.peg or 760850.3.818_23.peg or 760850.3.819_24.peg or 760850.3.820_25.peg.
- 2,2-Difluorodeoxyuridine [cytosol] -> 2,2-Difluorodeoxyuridine [extracellular space]. 2,2-Difluorodeoxyuridine export, encoded by 760850.3.817_22.peg or 760850.3.818_23.peg or 760850.3.819_24.peg or 760850.3.820_25.peg.
- Ethanol [extracellular space] + proton [extracellular space] <-> Ethanol [cytosol] + proton [cytosol]. ethanol reversible transport via proton symport, no gene assigned.
- ATP [cytosol] + Fe2+ [extracellular space] + Water [cytosol] -> ADP [cytosol] + Fe2+ [cytosol] + proton [cytosol] + hydrogenphosphate [cytosol]. iron (II) transport via ABC system, no gene assigned.
- ATP [cytosol] + Fe3+ [extracellular space] + Water [cytosol] -> ADP [cytosol] + Fe3+ [cytosol] + proton [cytosol] + hydrogenphosphate [cytosol]. iron (III) transport via ABC system (EC 3.6.3.30), no gene assigned.
- ATP [cytosol] + Folate [cytosol] + Water [cytosol] -> ADP [cytosol] + Folate [extracellular space] + proton [cytosol] + hydrogenphosphate [cytosol]. Folate Transport by ABCa11, encoded by 760850.3.2151_27.peg.
- Formate [extracellular space] <-> Formate [cytosol]. formate transport via diffusion, no gene assigned.
- D-Fructose [extracellular space] + Phosphoenolpyruvate [cytosol] -> D-Fructose 1-phosphate [cytosol] + Pyruvate [cytosol]. D-fructose transport via PEP:Pyr PTS, encoded by SPAR109_RS07430 and SPAR109_RS07430 and SPAR109_RS08755 and unknown gene and SPAR109_RS07430.
- D-Fructose [extracellular space] <-> D-Fructose [cytosol]. Transport of D-Fructose via Uniport, no gene assigned.
- galactitol [extracellular space] + Phosphoenolpyruvate [cytosol] -> Galactitol 1-phosphate [cytosol] + Pyruvate [cytosol]. Galactitol transport via PEP:Pyr PTS, encoded by unknown gene and SPAR109_RS08755 and unknown genes.
- ATP [cytosol] + D-Galactose [extracellular space] + Water [cytosol] -> ADP [cytosol] + D-Galactose [cytosol] + proton [cytosol] + hydrogenphosphate [cytosol]. D-galactose transport via ABC system (EC 3.6.3.17), no gene assigned.
- D-Glucosamine [extracellular space] + Phosphoenolpyruvate [cytosol] -> D-Glucosamine 6-phosphate [cytosol] + Pyruvate [cytosol]. D-glucosamine transport via PEP:Pyr PTS, encoded by unknown gene and SPAR109_RS08755.
- glycolaldehyde [extracellular space] <-> glycolaldehyde [cytosol]. Glycoaldehydye reversible transport, no gene assigned.
- D-glucuronate [extracellular space] + proton [extracellular space] <-> D-glucuronate [cytosol] + proton [cytosol]. glucuronate transport in via proton symport, no gene assigned.
- ATP [cytosol] + D-glucose [extracellular space] + Water [cytosol] -> ADP [cytosol] + D-glucose [cytosol] + proton [cytosol] + hydrogenphosphate [cytosol]. D-glucose transport via ABC system (EC 3.6.3.17), encoded by ((SPAR109_RS03620 or SPAR109_RS12165) and (SPAR109_RS11670 or SPAR109_RS13490 or SPAR109_RS12160) and SPAR109_RS12170) or SPAR109_RS10580.
- D-glucose [extracellular space] + Phosphoenolpyruvate [cytosol] -> D-Glucose 6-phosphate [cytosol] + Pyruvate [cytosol]. D-glucose transport via PEP:Pyr PTS, encoded by unknown genes and SPAR109_RS08755 and unknown gene) or (SPAR109_RS06595 and SPAR109_RS06595).
- L-glutamate [extracellular space] + proton [extracellular space] <-> L-glutamate [cytosol] + proton [cytosol]. L-glutamate transport via proton symport, reversible, no gene assigned.
- ATP [cytosol] + Glycyl-L-asparagine [extracellular space] + Water [cytosol] -> ADP [cytosol] + Glycyl-L-asparagine [cytosol] + proton [cytosol] + hydrogenphosphate [cytosol]. Glycyl-L-asparagine transport via ABC system, encoded by SPAR109_RS12120 or SPAR109_RS12130 or SPAR109_RS12125 or (SPAR109_RS12140 or SPAR109_RS04830 or SPAR109_RS10330 or SPAR109_RS07295 or SPAR109_RS14200).
- ATP [cytosol] + Glycyl-L-aspartate [extracellular space] + Water [cytosol] -> ADP [cytosol] + Glycyl-L-aspartate [cytosol] + proton [cytosol] + hydrogenphosphate [cytosol]. Glycyl-L-aspartate transport via ABC system, encoded by SPAR109_RS12120 or SPAR109_RS12130 or SPAR109_RS12125 or (SPAR109_RS12140 or SPAR109_RS07295 or SPAR109_RS14200 or SPAR109_RS10330 or SPAR109_RS04830).
- ATP [cytosol] + glycine betaine [extracellular space] + Water [cytosol] -> ADP [cytosol] + glycine betaine [cytosol] + proton [cytosol] + hydrogenphosphate [cytosol]. Glycine betaine transport via ABC system, encoded by SPAR109_RS11995 or SPAR109_RS11990.
- ATP [cytosol] + Gly-Cys [extracellular space] + Water [cytosol] -> ADP [cytosol] + Gly-Cys [cytosol] + proton [cytosol] + hydrogenphosphate [cytosol]. Gly-Cys ABC transporter, encoded by SPAR109_RS12120 or SPAR109_RS12130 or SPAR109_RS12125 or (SPAR109_RS12140 or SPAR109_RS07295 or SPAR109_RS14200 or SPAR109_RS04830 or SPAR109_RS10330).
- Glycerol [cytosol] <-> Glycerol [extracellular space]. Glycerol Transport via Channel, encoded by SPAR109_RS13570.
- ATP [cytosol] + Glycyl-L-glutamine [extracellular space] + Water [cytosol] -> ADP [cytosol] + Glycyl-L-glutamine [cytosol] + proton [cytosol] + hydrogenphosphate [cytosol]. Glycyl-L-glutamine transport via ABC system, encoded by SPAR109_RS12120 or SPAR109_RS12130 or SPAR109_RS12125 or (SPAR109_RS14200 or SPAR109_RS07295 or SPAR109_RS04830 or SPAR109_RS10330 or SPAR109_RS12140).
- ATP [cytosol] + Glycyl-L-glutamate [extracellular space] + Water [cytosol] -> ADP [cytosol] + Glycyl-L-glutamate [cytosol] + proton [cytosol] + hydrogenphosphate [cytosol]. Glycyl-L-glutamate transport via ABC system, encoded by SPAR109_RS12120 or SPAR109_RS12130 or SPAR109_RS12125 or (SPAR109_RS14200 or SPAR109_RS07295 or SPAR109_RS04830 or SPAR109_RS10330 or SPAR109_RS12140).
- Glycylleucine [extracellular space] + proton [extracellular space] -> Glycylleucine [cytosol] + proton [cytosol]. Transport of Glycylleucine by the Apical Pept1 Amino Acid Transporters, encoded by SPAR109_RS12120 or SPAR109_RS12130 or SPAR109_RS12125 or (SPAR109_RS04830 or SPAR109_RS10330 or SPAR109_RS14200 or SPAR109_RS07295 or SPAR109_RS12140).
- ATP [cytosol] + Glycyl-L-methionine [extracellular space] + Water [cytosol] -> ADP [cytosol] + Glycyl-L-methionine [cytosol] + proton [cytosol] + hydrogenphosphate [cytosol]. Glycyl-L-methionine transport via ABC system, encoded by SPAR109_RS12120 or SPAR109_RS12130 or SPAR109_RS12125 or (SPAR109_RS14200 or SPAR109_RS07295 or SPAR109_RS10330 or SPAR109_RS04830 or SPAR109_RS12140).
- ATP [cytosol] + Glycylphenylalanine [extracellular space] + Water [cytosol] -> ADP [cytosol] + Glycylphenylalanine [cytosol] + proton [cytosol] + hydrogenphosphate [cytosol]. Glycyl-L-phenylalanine transport via ABC system, encoded by SPAR109_RS12120 or SPAR109_RS12130 or SPAR109_RS12125 or (SPAR109_RS07295 or SPAR109_RS14200 or SPAR109_RS04830 or SPAR109_RS10330 or SPAR109_RS12140).
- ATP [cytosol] + Glycylproline [extracellular space] + Water [cytosol] -> ADP [cytosol] + Glycylproline [cytosol] + proton [cytosol] + hydrogenphosphate [cytosol]. Glycyl-L-proline transport via ABC system, encoded by SPAR109_RS12120 or SPAR109_RS12130 or SPAR109_RS12125 or (SPAR109_RS12140 or SPAR109_RS07295 or SPAR109_RS14200 or SPAR109_RS10330 or SPAR109_RS04830).
- ATP [cytosol] + Glycyl-L-tyrosine [extracellular space] + Water [cytosol] -> ADP [cytosol] + Glycyl-L-tyrosine [cytosol] + proton [cytosol] + hydrogenphosphate [cytosol]. Glycyl-L-tyrosine transport via ABC system, encoded by SPAR109_RS12120 or SPAR109_RS12130 or SPAR109_RS12125 or (SPAR109_RS12140 or SPAR109_RS14200 or SPAR109_RS07295 or SPAR109_RS10330 or SPAR109_RS04830).
- Water [extracellular space] <-> Water [cytosol]. H2O Transport via Diffusion, no gene assigned.
- ATP [cytosol] + Water [cytosol] + Protoheme [extracellular space] -> ADP [cytosol] + proton [cytosol] + Protoheme [cytosol] + hydrogenphosphate [cytosol]. Heme transport via ABC system (EC 3.6.3.41), no gene assigned.
- ATP [cytosol] + Water [cytosol] + Hg2+ [cytosol] -> ADP [cytosol] + proton [cytosol] + Hg2+ [extracellular space] + hydrogenphosphate [cytosol]. Mercury (Hg+2) ABC transporter, encoded by SPAR109_RS13180 or SPAR109_RS06455.
- proton [extracellular space] + L-histidine [extracellular space] <-> proton [cytosol] + L-histidine [cytosol]. L-histidine reversible transport via proton symport, no gene assigned.
- 4-Amino-5-hydroxymethyl-2-methylpyrimidine [extracellular space] + ATP [cytosol] + Water [cytosol] -> 4-Amino-5-hydroxymethyl-2-methylpyrimidine [cytosol] + ADP [cytosol] + proton [cytosol] + hydrogenphosphate [cytosol]. Hydroxymethylpyrimidine transport via ABC, encoded by 760850.3.663_26.peg or 760850.3.664_29.peg.
- ATP [cytosol] + Water [cytosol] + L-isoleucine [extracellular space] -> ADP [cytosol] + proton [cytosol] + L-isoleucine [cytosol] + hydrogenphosphate [cytosol]. L-isoleucine transport via ABC system, encoded by 760850.3.693_22.peg or 760850.3.695_23.peg or 760850.3.696_26.peg or 760850.3.697_25.peg or 760850.3.698_24.peg.
- L-isoleucine [extracellular space] <-> L-isoleucine [cytosol]. Transport of L-Isoleucine  via Diffusion, encoded by 760850.3.140_29.peg.
- proton [extracellular space] + L-isoleucine [extracellular space] -> proton [cytosol] + L-isoleucine [cytosol]. L isoleucine transport in via proton symport, encoded by SPAR109_RS06005.
- L-isoleucine [extracellular space] + Sodium [extracellular space] -> L-isoleucine [cytosol] + Sodium [cytosol]. Transport of L-Isoleucine  via Sodium Symport, encoded by 760850.3.578_27.peg.
- ATP [cytosol] + Water [cytosol] + Chicory inulin [extracellular space] -> ADP [cytosol] + proton [cytosol] + Chicory inulin [cytosol] + hydrogenphosphate [cytosol]. Inulin import through ABC transport system, no gene assigned.
- Lactose [extracellular space] + Phosphoenolpyruvate [cytosol] -> Lactose 6-phosphate [cytosol] + Pyruvate [cytosol]. Lactose transport via PEP:Pyr PTS (EC 2.8.3.1), encoded by (SPAR109_RS05325 or SPAR109_RS08705) or SPAR109_RS08700 or (SPAR109_RS08705 or SPAR109_RS05325).
- ATP [cytosol] + Water [cytosol] + L-leucine [extracellular space] -> ADP [cytosol] + proton [cytosol] + L-leucine [cytosol] + hydrogenphosphate [cytosol]. L-leucine transport via ABC system, encoded by 760850.3.693_22.peg or 760850.3.695_23.peg or 760850.3.696_26.peg or 760850.3.697_25.peg or 760850.3.698_24.peg.
- proton [extracellular space] + L-leucine [extracellular space] <-> proton [cytosol] + L-leucine [cytosol]. L-leucine reversible transport via proton symport, encoded by SPAR109_RS06005.
- L-leucine [extracellular space] + Sodium [extracellular space] -> L-leucine [cytosol] + Sodium [cytosol]. Transport of L-Leucine via Sodium Symport, encoded by 760850.3.578_27.peg.
- proton [extracellular space] + L-lactate [extracellular space] <-> proton [cytosol] + L-lactate [cytosol]. L-Lactate Reversible Transport via Proton Symport, no gene assigned.
- ATP [cytosol] + Water [cytosol] + Maltohexaose [extracellular space] -> ADP [cytosol] + proton [cytosol] + Maltohexaose [cytosol] + hydrogenphosphate [cytosol]. maltohexaose transport via ABC system, encoded by SPAR109_RS13225 or SPAR109_RS13230 or SPAR109_RS13220.
- ATP [cytosol] + Water [cytosol] + maltotriose [extracellular space] -> ADP [cytosol] + proton [cytosol] + maltotriose [cytosol] + hydrogenphosphate [cytosol]. Maltotriose transport via ABC system (EC 3.6.3), encoded by SPAR109_RS13230 and SPAR109_RS13225 and SPAR109_RS13220 and unknown gene.
- ATP [cytosol] + Water [cytosol] + Maltose [extracellular space] -> ADP [cytosol] + proton [cytosol] + Maltose [cytosol] + hydrogenphosphate [cytosol]. maltose transport via ABC system (EC 3.6.3.19), encoded by (SPAR109_RS12170 and (SPAR109_RS03620 or SPAR109_RS12165) and (SPAR109_RS11670 or SPAR109_RS13490 or SPAR109_RS12160)) or SPAR109_RS10580 or (SPAR109_RS13230 and SPAR109_RS13225 and SPAR109_RS13220).
- Maltose [extracellular space] + Phosphoenolpyruvate [cytosol] -> Maltose 6-phosphate [cytosol] + Pyruvate [cytosol]. maltose transport via PEP:Pyr PTS, encoded by unknown gene and SPAR109_RS08755 and SPAR109_RS06595 and SPAR109_RS06595.
- ATP [cytosol] + Water [cytosol] + mannotriose (beta-1,4) [extracellular space] -> ADP [cytosol] + proton [cytosol] + mannotriose (beta-1,4) [cytosol] + hydrogenphosphate [cytosol]. mannotriose transport via ABC transporter, no gene assigned.
- D-Mannose [extracellular space] + Phosphoenolpyruvate [cytosol] -> D-Mannose 6-phosphate [cytosol] + Pyruvate [cytosol]. D-mannose transport via PEP:Pyr PTS, encoded by SPAR109_RS04525 or (SPAR109_RS04530 and SPAR109_RS04535 and SPAR109_RS04535 and unknown gene and SPAR109_RS08755).
- ATP [cytosol] + Water [cytosol] + L-methionyl-L-alanine [extracellular space] -> ADP [cytosol] + proton [cytosol] + L-methionyl-L-alanine [cytosol] + hydrogenphosphate [cytosol]. L-methionyl-L-alanine transport via ABC system, encoded by SPAR109_RS12120 or SPAR109_RS12130 or SPAR109_RS12125 or (SPAR109_RS10330 or SPAR109_RS04830 or SPAR109_RS14200 or SPAR109_RS07295 or SPAR109_RS12140).
- ATP [cytosol] + Water [cytosol] + D-Methionine [extracellular space] -> ADP [cytosol] + proton [cytosol] + D-Methionine [cytosol] + hydrogenphosphate [cytosol]. D-methionine transport via ABC system, encoded by SPAR109_RS03955 and unknown gene and SPAR109_RS03970.
- ATP [cytosol] + Water [cytosol] + L-Methionine Sulfoxide [extracellular space] -> ADP [cytosol] + proton [cytosol] + L-Methionine Sulfoxide [cytosol] + hydrogenphosphate [cytosol]. L-methionine S-oxide transport via ABC system, encoded by unknown gene and SPAR109_RS03970 and SPAR109_RS03955.
- ATP [cytosol] + Water [cytosol] + L-methionine-R-sulfoxide [extracellular space] -> ADP [cytosol] + proton [cytosol] + L-methionine-R-sulfoxide [cytosol] + hydrogenphosphate [cytosol]. L-methionine R-oxide transport via ABC system, encoded by SPAR109_RS03970 and unknown gene and SPAR109_RS03955.
- ATP [cytosol] + Water [cytosol] + L-methionine [extracellular space] -> ADP [cytosol] + proton [cytosol] + L-methionine [cytosol] + hydrogenphosphate [cytosol]. L-methionine transport via ABC system, encoded by 760850.3.147_24.peg or 760850.3.1909_23.peg or 760850.3.436_26.peg or 760850.3.438_27.peg or 760850.3.439_28.peg.
- Menaquinone 7 [extracellular space] -> Menaquinone 7 [cytosol]. Menaquinone secretion (menaquinone 7), no gene assigned.
- D-Mannitol [extracellular space] + Phosphoenolpyruvate [cytosol] -> D-Mannitol 1-phosphate [cytosol] + Pyruvate [cytosol]. mannitol transport via PEP:Pyr PTS, encoded by SPAR109_RS08755 and unknown gene and SPAR109_RS04975 and SPAR109_RS04985 and SPAR109_RS04975.
- ATP [cytosol] + Water [cytosol] + Mn2+ [extracellular space] -> ADP [cytosol] + proton [cytosol] + Mn2+ [cytosol] + hydrogenphosphate [cytosol]. manganese transport via ABC system (EC 3.6.3.35), encoded by SPAR109_RS10890 and SPAR109_RS10895 and unknown gene and SPAR109_RS10885.
- ATP [cytosol] + Water [cytosol] + Nicotinate [extracellular space] -> ADP [cytosol] + proton [cytosol] + Nicotinate [cytosol] + hydrogenphosphate [cytosol]. Nicotinic acid transport in via ABC transporter, encoded by 760850.3.1077.peg.
- proton [extracellular space] + Sodium [cytosol] <-> proton [cytosol] + Sodium [extracellular space]. Sodium Proton Antiporter (H:Na Is 1:1), encoded by SPAR109_RS06120 or (unknown gene and SPAR109_RS06120).
- proton [cytosol] + Nicotinamide [cytosol] <-> proton [extracellular space] + Nicotinamide [extracellular space]. Nicotinamide transport by proton symport reversible, no gene assigned.
- Ammonium [extracellular space] <-> Ammonium [cytosol]. Transport of Ammonium ion (EC 3.2.1.18), no gene assigned.
- NMN [extracellular space] -> NMN [cytosol]. NMN permease, encoded by 760850.3.1819_8.peg.
- O2 [extracellular space] -> O2 [cytosol]. O2 transport in via diffusion, no gene assigned.
- ATP [cytosol] + Water [cytosol] + Lead [cytosol] -> ADP [cytosol] + proton [cytosol] + Lead [extracellular space] + hydrogenphosphate [cytosol]. Lead (Pb+2) ABC transporter, encoded by SPAR109_RS06455 or SPAR109_RS13180.
- ATP [cytosol] + Water [cytosol] + hydrogenphosphate [extracellular space] -> ADP [cytosol] + proton [cytosol] + 2 hydrogenphosphate [cytosol]. phosphate transport via ABC system (EC 3.6.3.27), encoded by (SPAR109_RS09715 or SPAR109_RS13105) and (SPAR109_RS13115 or SPAR109_RS09700 or SPAR109_RS09705) and (SPAR109_RS09710 or SPAR109_RS13110) and (SPAR109_RS13100 or SPAR109_RS09720).
- 3 Sodium [extracellular space] + hydrogenphosphate [extracellular space] -> 3 Sodium [cytosol] + hydrogenphosphate [cytosol]. PIt7ir, encoded by SPAR109_RS05400.
- ATP [cytosol] + Water [cytosol] + (R)-Pantothenate [extracellular space] -> ADP [cytosol] + proton [cytosol] + hydrogenphosphate [cytosol] + (R)-Pantothenate [cytosol]. Pantothenate transport via ECF transporter, no gene assigned.
- ATP [cytosol] + Water [cytosol] + L-proline [extracellular space] -> ADP [cytosol] + proton [cytosol] + hydrogenphosphate [cytosol] + L-proline [cytosol]. L-proline transport via ABC system, encoded by SPAR109_RS11995 or SPAR109_RS11990.
- ATP [cytosol] + Water [cytosol] + Putrescine [extracellular space] -> ADP [cytosol] + proton [cytosol] + hydrogenphosphate [cytosol] + Putrescine [cytosol]. Putrescine-ABC transport (EC 3.6.3.31), encoded by SPAR109_RS09650 and unknown gene and SPAR109_RS09660 and SPAR109_RS09665 and unknown genes and SPAR109_RS09655.
- ATP [cytosol] + Water [cytosol] + Pyridoxine [extracellular space] -> ADP [cytosol] + proton [cytosol] + hydrogenphosphate [cytosol] + Pyridoxine [cytosol]. Pyridoxine transport via ECF transporter, no gene assigned.
- ATP [cytosol] + Water [cytosol] + Ubiquinone-8 [extracellular space] -> ADP [cytosol] + proton [cytosol] + hydrogenphosphate [cytosol] + Ubiquinone-8 [cytosol]. Ubiquinone-8 uptake via ABC transporter, no gene assigned.
- ATP [cytosol] + Water [cytosol] + Raffinose [extracellular space] -> ADP [cytosol] + proton [cytosol] + hydrogenphosphate [cytosol] + Raffinose [cytosol]. raffinose transport via ABC system (import), no gene assigned.
- proton [extracellular space] + Riboflavin [extracellular space] <-> proton [cytosol] + Riboflavin [cytosol]. riboflavin transport in via proton symport reversible, encoded by SPAR109_RS05370.
- Phosphoenolpyruvate [cytosol] + Salicin [extracellular space] -> Pyruvate [cytosol] + Salicin 6-phosphate [cytosol]. salicin transport via PEP:Pyr PTS, encoded by SPAR109_RS05795 and SPAR109_RS05795 and SPAR109_RS08755 and unknown gene and SPAR109_RS05795.
- Phosphoenolpyruvate [cytosol] + D-glucitol [extracellular space] -> Pyruvate [cytosol] + D-Sorbitol 6-phosphate [cytosol]. D sorbitol transport via PEPPyr PTS, encoded by SPAR109_RS08755 and unknown genes.
- proton [extracellular space] + sulfate [extracellular space] <-> proton [cytosol] + sulfate [cytosol]. sulfate transport in via proton symport, no gene assigned.
- ATP [cytosol] + Water [cytosol] + Spermidine [extracellular space] -> ADP [cytosol] + proton [cytosol] + hydrogenphosphate [cytosol] + Spermidine [cytosol]. spermidine transport via ABC system (EC 3.6.3.31), encoded by SPAR109_RS09660 and unknown gene and SPAR109_RS09650 and SPAR109_RS09665 and unknown gene and SPAR109_RS09655 and unknown gene.
- ATP [cytosol] + Water [cytosol] + Stachyose [extracellular space] -> ADP [cytosol] + proton [cytosol] + hydrogenphosphate [cytosol] + Stachyose [cytosol]. stachyose transport via ABC system (import), no gene assigned.
- proton [extracellular space] + Succinate [extracellular space] <-> proton [cytosol] + Succinate [cytosol]. succinate transport via proton symport, no gene assigned.
- Phosphoenolpyruvate [cytosol] + Sucrose [extracellular space] -> Pyruvate [cytosol] + Sucrose 6-phosphate [cytosol]. sucrose transport via PEP:Pyr PTS (EC 2.7.1.69), encoded by SPAR109_RS11250 and SPAR109_RS08755 and unknown gene and SPAR109_RS11250.
- ATP [cytosol] + Water [cytosol] + Thiamin [extracellular space] -> ADP [cytosol] + proton [cytosol] + hydrogenphosphate [cytosol] + Thiamin [cytosol]. thiamine transport via ABC system, encoded by 760850.3.2128_42.peg or 760850.3.2129_43.peg or 760850.3.2130_44.peg.
- proton [extracellular space] + L-threonine [extracellular space] <-> proton [cytosol] + L-threonine [cytosol]. L-threonine reversible transport via proton symport, no gene assigned.
- proton [extracellular space] + Trimethylamine N-oxide [extracellular space] <-> proton [cytosol] + Trimethylamine N-oxide [cytosol]. Trimethylamine N-oxide transport via proton symport, reversible, no gene assigned.
- proton [extracellular space] + trimethylamine [extracellular space] <-> proton [cytosol] + trimethylamine [cytosol]. Trimethylamine transport via proton symport, reversible, no gene assigned.
- Phosphoenolpyruvate [cytosol] + Trehalose [extracellular space] -> Pyruvate [cytosol] + alpha,alpha-Trehalose 6-phosphate [cytosol]. trehalose transport via PEP:Pyr PTS (EC 2.7.1.69), encoded by SPAR109_RS12100 and SPAR109_RS08755 and unknown gene and SPAR109_RS12100.
- proton [extracellular space] + uracil [extracellular space] -> proton [cytosol] + uracil [cytosol]. uracil transport in via proton symport, encoded by SPAR109_RS09390.
- ATP [cytosol] + Water [cytosol] + L-valine [extracellular space] -> ADP [cytosol] + proton [cytosol] + hydrogenphosphate [cytosol] + L-valine [cytosol]. L-valine transport via ABC system, encoded by 760850.3.693_22.peg or 760850.3.695_23.peg or 760850.3.696_26.peg or 760850.3.697_25.peg or 760850.3.698_24.peg.
- L-valine [extracellular space] <-> L-valine [cytosol]. L-Valine Transport via Diffusion (Extracellular to Cytosol), encoded by 760850.3.140_29.peg.
- proton [extracellular space] + L-valine [extracellular space] -> proton [cytosol] + L-valine [cytosol]. L valine transport in via proton symport, encoded by SPAR109_RS06005.
- Sodium [extracellular space] + L-valine [extracellular space] -> Sodium [cytosol] + L-valine [cytosol]. L-Valine Transport in via Sodium Symport, encoded by 760850.3.578_27.peg.
- proton [extracellular space] + Xanthine [extracellular space] -> proton [cytosol] + Xanthine [cytosol]. xanthine transport in via proton symport, encoded by 760850.3.1808.peg.
- ATP [cytosol] + Water [cytosol] + aldehydo-D-xylose [extracellular space] -> ADP [cytosol] + proton [cytosol] + hydrogenphosphate [cytosol] + aldehydo-D-xylose [cytosol]. D-xylose transport via ABC system, no gene assigned.
- formaldehyde [extracellular space] <-> formaldehyde [cytosol]. Free Diffusion, no gene assigned.
- Chloride [extracellular space] <-> Chloride [cytosol]. Major Facilitator(MFS) TCDB:2.A.1.14.6, no gene assigned.
- 7-Aminoclonazepam [extracellular space] <-> 7-Aminoclonazepam [cytosol]. 7-Aminoclonazepam transport, reversible, hypothetical reaction, no gene assigned.
- 7-Amino Nitrozepam [extracellular space] <-> 7-Amino Nitrozepam [cytosol]. 7-Amino Nitrozepam transport, reversible, hypothetical reaction, no gene assigned.
- Chloramphenicol [extracellular space] <-> Chloramphenicol [cytosol]. Chloramphenicol transport, reversible, hypothetical reaction, no gene assigned.
- Clonazepam [extracellular space] <-> Clonazepam [cytosol]. Clonazepam transport, reversible, hypothetical reaction, no gene assigned.
- Nitrosochloramphenicol [extracellular space] <-> Nitrosochloramphenicol [cytosol]. Nitrosochloramphenicol transport, reversible, hypothetical reaction, no gene assigned.
- Nitrazepam, Benzalin, Neozepam [extracellular space] <-> Nitrazepam, Benzalin, Neozepam [cytosol]. Nitrazepam transport, reversible, hypothetical reaction, no gene assigned.
- ATP [cytosol] + Cu2+ [extracellular space] + Water [cytosol] -> ADP [cytosol] + Cu2+ [cytosol] + proton [cytosol] + hydrogenphosphate [cytosol]. Copper transport via ABC system (EC 3.6.3.4), encoded by SPAR109_RS13180 or SPAR109_RS06455.
- ATP [cytosol] + Cu2+ [cytosol] + Water [cytosol] -> ADP [cytosol] + Cu2+ [extracellular space] + proton [cytosol] + hydrogenphosphate [cytosol]. Copper export via ATPase (EC 3.6.3, 3.6.3.4), encoded by SPAR109_RS13180 or SPAR109_RS06455.
- ATP [cytosol] + Water [cytosol] + magnesium [extracellular space] -> ADP [cytosol] + proton [cytosol] + magnesium [cytosol] + hydrogenphosphate [cytosol]. magnesium transport via ABC system (EC 3.6.3.2), no gene assigned.
- magnesium [cytosol] <-> magnesium [extracellular space]. magnesium transport in/out via permease (no H+), encoded by SPAR109_RS04065 or SPAR109_RS11405.